Bacillus subtilis subsp. subtilis str. 168 SEED model (ModelSEED/ProjectNotebooks): Pyrimidine metabolism
Organism: Bacillus subtilis subsp. subtilis str. 168
30 reactions and 26 genes.
The model file names no subsystems; reactions are grouped by the subsystem or pathway that their identifiers have in BiGG, VMH, KEGG or MetaCyc, so a group may be only a fragment of its pathway.

1. Carbamoyl-phosphate:L-aspartate carbamoyltransferase (rxn01018), EC 2.1.3.2
   L-Aspartate + Carbamoylphosphate <-> Phosphate + 2 H+ + N-Carbamoyl-L-aspartate  (cytosol)
   Genes: peg.1551

2. ATP:CMP phosphotransferase (rxn00364), EC 2.7.4.14
   ATP + CMP <-> ADP + CDP  (cytosol)
   Genes: peg.2293

3. ATP:nucleoside-diphosphate phosphatransferase (rxn00409), EC 2.7.4.6
   ATP + CDP <-> ADP + CTP  (cytosol)
   Genes: peg.2277

4. 2'-Deoxycytidine diphosphate:oxidized-thioredoxin 2'-oxidoreductase (rxn06076), EC 1.17.4.1
   H2O + dCDP + trdox <-> CDP + trdrd  (cytosol)
   Genes: peg.1742 and peg.1743 and nrdI

5. 2'-Deoxyuridine 5'-diphosphate:oxidized-thioredoxin (rxn06075), EC 1.17.4.1
   H2O + dUDP + trdox <-> UDP + trdrd  (cytosol)
   Genes: peg.1742 and peg.1743 and nrdI

6. ATP:cytidine 5'-phosphotransferase (rxn00365), EC 2.7.1.48
   ATP + Cytidine -> ADP + CMP  (cytosol)
   Genes: peg.2736

7. Cytidine aminohydrolase (rxn01368), EC 3.5.4.5
   H2O + H+ + Cytidine <-> NH3 + Uridine  (cytosol)
   Genes: peg.2533

8. ATP:uridine 5'-phosphotransferase (rxn00709), EC 2.7.1.48
   ATP + Uridine -> ADP + UMP  (cytosol)
   Genes: peg.2736

9. ATP:nucleoside-phosphate phosphotransferase (rxn00119), EC 2.7.4.4
   ATP + UMP <-> ADP + UDP  (cytosol)
   Genes: (pyrH) or (peg.2293)

10. UMP:pyrophosphate phosphoribosyltransferase (rxn00711), EC 2.4.2.9
   PPi + UMP <-> Uracil + PRPP  (cytosol)
   Genes: (peg.3696) or (peg.1549)

11. Uridine:orthophosphate ribosyltransferase (rxn01366), EC 2.4.2.3
   Phosphate + H+ + Uridine <-> Uracil + Ribose 1-phosphate  (cytosol)
   Genes: peg.3945

12. Orotidine-5'-phosphate:pyrophosphate phosphoribosyltransferase (rxn01362), EC 2.4.2.10
   PPi + Orotidylic acid <-> PRPP + Orotate  (cytosol)
   Genes: peg.1558

13. ATP:deoxycitidine 5'-phosphotransferase (rxn01220), EC 2.7.1.74
   ATP + Deoxycytidine -> ADP + dCMP  (cytosol)
   Genes: dck

14. ATP:CMP phosphotransferase (rxn01219), EC 2.7.4.14
   ATP + dCMP <-> ADP + dCDP  (cytosol)
   Genes: peg.2293

15. ATP:nucleoside-diphosphate phosphatransferase (rxn01673), EC 2.7.4.6
   ATP + dCDP <-> ADP + dCTP  (cytosol)
   Genes: peg.2277

16. dCMP aminohydrolase (rxn01217), EC 3.5.4.12
   H2O + H+ + dCMP -> NH3 + dUMP  (cytosol)
   Genes: peg.2561

17. 5,10-Methylenetetrahydrofolate:dUMP C-methyltransferase (rxn01520), EC 2.1.1.45
   5-10-Methylenetetrahydrofolate + dUMP <-> dTMP + Dihydrofolate  (cytosol)
   Genes: (peg.1772) or (peg.2188)

18. ATP:dTMP phosphotransferase (rxn01513), EC 2.7.4.9
   ATP + dTMP <-> ADP + dTDP  (cytosol)
   Genes: peg.28

19. ATP:nucleoside-diphosphate phosphatransferase (rxn01512), EC 2.7.4.6
   ATP + dTDP <-> ADP + TTP  (cytosol)
   Genes: peg.2277

20. ATP:dTMP phosphotransferase (rxn01517), EC 2.7.4.4
   ATP + dUMP <-> ADP + dUDP  (cytosol)
   Genes: peg.2293

21. ATP:nucleoside-diphosphate phosphatransferase (rxn01678), EC 2.7.4.6
   ATP + dUDP <-> ADP + dUTP  (cytosol)
   Genes: peg.2277

22. dUTP nucleotidohydrolase (rxn01519), EC 3.6.1.19
   H2O + dUTP <-> PPi + dUMP  (cytosol)
   Genes: (dut) or (peg.2006)

23. Deoxycytidine aminohydrolase (rxn01800), EC 3.5.4.5
   H2O + H+ + Deoxycytidine <-> NH3 + Deoxyuridine  (cytosol)
   Genes: peg.2533

24. ATP:deoxyuridine 5'-phosphotransferase (rxn01518), EC 2.7.1.21
   ATP + Deoxyuridine -> ADP + dUMP  (cytosol)
   Genes: peg.3713

25. TRDR (rxn05289), EC 1.8.1.9
   NADPH + H+ + trdox -> NADP + trdrd  (cytosol)
   Genes: (peg.3485) or (peg.3217) or (peg.328)

26. Orotidine-5'-phosphate carboxy-lyase (rxn00710), EC 4.1.1.23
   H+ + Orotidylic acid -> CO2 + UMP  (cytosol)
   Genes: peg.1557

27. ATP:thymidine 5'-phosphotransferase (rxn01143), EC 2.7.1.21
   ATP + Thymidine -> ADP + dTMP  (cytosol)
   Genes: peg.3713

28. Thymidine:orthophosphate deoxyribosyltransferase (rxn01146), EC 2.4.2.4
   Phosphate + H+ + Thymidine <-> Thymine + deoxyribose-1-phosphate  (cytosol)
   Genes: peg.3945

29. ATP:nucleoside-diphosphate phosphatransferase (rxn00117), EC 2.7.4.6
   ATP + UDP <-> ADP + UTP  (cytosol)
   Genes: peg.2277

30. UTP:ammonia ligase(ADP-forming) (rxn00410), EC 6.3.4.2
   ATP + NH3 + UTP -> ADP + Phosphate + CTP + 2 H+  (cytosol)
   Genes: pyrG